Bacterial secretion system - Synechococcus sp. JA-2-3B'a(2-13)
KEGG pathway cyb03070
Organism: Synechococcus sp. JA-2-3B'a(2-13) (Prokaryotes > Bacteria > Cyanobacteriota > Synechococcus)
Derived from the reference map by orthology, which does not show that the pathway is active here.
Class: Environmental Information Processing > Membrane transport

Gram-negative bacteria secrete a wide range of proteins whose functions include biogenesis of organelles, such as pilli and flagella, nutrient acquisition, virulence, and efflux of drugs and other toxins. Six distinct secretion systems have been shown to mediate protein export through the inner and outer membranes of Gram-negative bacteria. These pathways are highly conserved throughout the Gram-negative bacterial species. In Gram-positive bacteria, secreted proteins are commonly translocated across the single membrane by the Sec pathway or the two-arginine (Tat) pathway.

Genes:
ffh (CYB_0262): signal recognition particle protein [K03106; EC 3.6.5.4]
ftsY (CYB_0312): signal recognition particle-docking protein FtsY [K03110]
tatC (CYB_0929): Sec-independent protein translocase TatC [K03118]
secE (CYB_1219): preprotein translocase, SecE subunit [K03073]
CYB_1272: type IV pilin, putative [K02456]
secF (CYB_1757): protein-export membrane protein SecF [K03074]
secD (CYB_1758): protein-export membrane protein SecD [K03072]
tatA-1 (CYB_1975): Sec-independent protein translocase protein TatA [K03116]
secG (CYB_2094): preprotein translocase, SecG subunit [K03075]
oxaA (CYB_2241): inner membrane protein OxaA [K03217]
tatA-2 (CYB_2449): twin-arginine translocation protein TatA [K03116]
secA (CYB_2451): preprotein translocase, SecA subunit [K03070; EC 7.4.2.8]
secY (CYB_2615): preprotein translocase, SecY subunit [K03076]

Compounds on the reference map, across all species:
ATP
